Glycerophospholipid metabolism in Spiroplasma eriocheiris
Subsystem of KBase model GCF_001029265.1, a genome-scale metabolic model of Spiroplasma eriocheiris. It holds 84 reactions and 9 genes.
The model file names no subsystems; reactions are grouped by the subsystem or pathway that their identifiers have in BiGG, VMH, KEGG or MetaCyc, so a group may be only a fragment of its pathway.

- H2O + 1-Acyl-sn-glycero-3-phosphoethanolamine hexadec-9-enoyl ⇌ H+ + Glycerophosphoethanolamine + hexadecenoate in the cytosol. Lysophospholipase L1 (2-acylglycerophosphoethanolamine, n-C16:1) (periplasm) (EC 3.1.1.5), encoded by SERIO_RS05780.
- H2O + 2-Acyl-sn-glycero-3-phosphoethanolamine dodecanoyl ⇌ H+ + Glycerophosphoethanolamine + ddca in the cytosol. Lysophospholipase L2 (2-acylglycerophosphoethanolamine, n-C12:0) (EC 3.1.1.5), encoded by SERIO_RS05780.
- H2O + L-2-Lysophosphatidylethanolamine ⇌ H+ + Glycerophosphoethanolamine + octadecenoate in the cytosol. Lysophospholipase L1 (2-acylglycerophosphoethanolamine, n-C18:1) (periplasm) (EC 3.1.1.5), encoded by SERIO_RS05780.
- H2O + 2-Acyl-sn-glycero-3-phosphoethanolamine (n-C16:0) ⇌ H+ + Palmitate + Glycerophosphoethanolamine in the cytosol. Lysophospholipase L2 (2-acylglycerophosphoethanolamine, n-C16:0) (EC 3.1.1.5), encoded by SERIO_RS05780.
- H2O + 1-hexadecanoyl-sn-glycerol 3-phosphate ⇌ 2 H+ + Glycerol-3-phosphate + Palmitate in the cytosol. Lysophospholipase L1 (2-acylglycerophosphotidate, n-C16:0) (periplasm) (EC 3.1.1.5), encoded by SERIO_RS05780.
- H2O + 2-dodecanoyl-sn-glycerol 3-phosphate ⇌ 2 H+ + Glycerol-3-phosphate + ddca in the cytosol. Lysophospholipase L2 (2-acylglycerophosphotidate, n-C12:0) (EC 3.1.1.5), encoded by SERIO_RS05780.
- H2O + 1-dodecanoyl-sn-glycerol 3-phosphate ⇌ H+ + Glycerol-3-phosphate + ddca in the cytosol. Lysophospholipase L1 (2-acylglycerophosphotidate, n-C12:0) (periplasm) (EC 3.1.1.5), encoded by SERIO_RS05780.
- H2O + 2-octadec-11-enoyl-sn-glycerol 3-phosphate ⇌ 2 H+ + Glycerol-3-phosphate + octadecenoate in the cytosol. Lysophospholipase L2 (2-acylglycerophosphotidate, n-C18:1) (EC 3.1.1.5), encoded by SERIO_RS05780.
- H2O + 1-octadec-11-enoyl-sn-glycerol 3-phosphate ⇌ 2 H+ + Glycerol-3-phosphate + octadecenoate in the cytosol. Lysophospholipase L1 (2-acylglycerophosphotidate, n-C18:1) (periplasm) (EC 3.1.1.5), encoded by SERIO_RS05780.
- NADP + Glycerol-3-phosphate ⇌ NADPH + H+ + Glycerone-phosphate in the cytosol. sn-Glycerol-3-phosphate:NADP+ 2-oxidoreductase (EC 1.1.1.94), encoded by SERIO_RS01810. KEGG R00844.
- NAD + Glycerol-3-phosphate ⇌ NADH + H+ + Glycerone-phosphate in the cytosol. sn-Glycerol-3-phosphate:NAD+ 2-oxidoreductase (EC 1.1.1.8, 1.1.1.94), encoded by SERIO_RS01810. KEGG R00842.
- H+ + Glycerol-3-phosphate + Octadecanoyl-ACP ⇌ ACP + 1-octadecanoyl-sn-glycerol 3-phosphate in the cytosol. glycerol-3-phosphate acyltransferase (C18:0) (EC 2.3.1.15), encoded by SERIO_RS04330 and SERIO_RS02885 and SERIO_RS00880.
- H2O + 1-octadecanoyl-sn-glycerol 3-phosphate ⇌ H+ + Glycerol-3-phosphate + ocdca in the cytosol. Lysophospholipase L1 (2-acylglycerophosphotidate, n-C18:0) (periplasm) (EC 3.1.1.5), encoded by SERIO_RS05780.
- Glycerol-3-phosphate + CDP-1,2-dihexadecanoylglycerol ⇌ CMP + Phosphatidylglycerophosphate dihexadecanoyl in the cytosol. Phosphatidylglycerol synthase (n-C16:0) (EC 2.7.8.5), encoded by SERIO_RS04705.
- Glycerol-3-phosphate + CDP-1,2-dioctadec-11-enoylglycerol ⇌ CMP + Phosphatidylglycerophosphate dioctadec-11-enoyl in the cytosol. Phosphatidylglycerol synthase (n-C18:1) (EC 2.7.8.5), encoded by SERIO_RS04705.
- H2O + 2-octadecanoyl-sn-glycerol 3-phosphate ⇌ 2 H+ + Glycerol-3-phosphate + ocdca in the cytosol. Lysophospholipase L2 (2-acylglycerophosphotidate, n-C18:0) (EC 3.1.1.5), encoded by SERIO_RS05780.
- H2O + 2-hexadec-9-enoyl-sn-glycerol 3-phosphate ⇌ 2 H+ + Glycerol-3-phosphate + hexadecenoate in the cytosol. Lysophospholipase L2 (2-acylglycerophosphotidate, n-C16:1) (EC 3.1.1.5), encoded by SERIO_RS05780.
- Glycerol-3-phosphate + Dodecanoyl-ACP → ACP + 1-dodecanoyl-sn-glycerol 3-phosphate in the cytosol. glycerol-3-phosphate acyltransferase (C12:0) (EC 2.3.1.15), encoded by SERIO_RS04330 and SERIO_RS02885 and SERIO_RS00880.
- H+ + Dodecanoyl-ACP + 1-dodecanoyl-sn-glycerol 3-phosphate → ACP + 1,2-didodecanoyl-sn-glycerol 3-phosphate in the cytosol. 1-tetradecanoyl-sn-glycerol 3-phosphate O-acyltransferase (n-C12:0) (EC 2.3.1.51), encoded by SERIO_RS02260.
- CTP + 1,2-didodecanoyl-sn-glycerol 3-phosphate ⇌ PPi + H+ + CDP-1,2-didodecanoylglycerol in the cytosol. CDP-diacylglycerol synthetase (n-C12:0) (EC 2.7.7.41), encoded by SERIO_RS04320.
- Glycerol-3-phosphate + CDP-1,2-didodecanoylglycerol ⇌ CMP + Phosphatidylglycerophosphate didodecanoyl in the cytosol. Phosphatidylglycerol synthase (n-C12:0) (EC 2.7.8.5), encoded by SERIO_RS04705.
- ATP + 1,2-Diacyl-sn-glycerol didodecanoyl ⇌ ADP + 1,2-didodecanoyl-sn-glycerol 3-phosphate in the cytosol. diacylglycerol kinase (n-C12:0) (EC 2.7.1.107), encoded by SERIO_RS04005.
- Glycerol-3-phosphate + CDP-1,2-dioctadecanoylglycerol ⇌ CMP + Phosphatidylglycerophosphate dioctadecanoyl in the cytosol. Phosphatidylglycerol synthase (n-C18:0) (EC 2.7.8.5), encoded by SERIO_RS04705.
- H2O + 2-hexadecanoyl-sn-glycerol 3-phosphate ⇌ 2 H+ + Glycerol-3-phosphate + Palmitate in the cytosol. Lysophospholipase L2 (2-acylglycerophosphotidate, n-C16:0) (EC 3.1.1.5), encoded by SERIO_RS05780.
- Glycerol-3-phosphate + Myristoyl-ACP → ACP + 1-tetradecanoyl-sn-glycerol 3-phosphate in the cytosol. glycerol-3-phosphate acyltransferase (C14:0) (EC 2.3.1.15), encoded by SERIO_RS04330 and SERIO_RS02885 and SERIO_RS00880.
- H+ + Myristoyl-ACP + 1-tetradecanoyl-sn-glycerol 3-phosphate → ACP + 1,2-ditetradecanoyl-sn-glycerol 3-phosphate in the cytosol. 1-tetradecanoyl-sn-glycerol 3-phosphate O-acyltransferase (n-C14:0) (EC 2.3.1.51), encoded by SERIO_RS02260.
- CTP + 1,2-ditetradecanoyl-sn-glycerol 3-phosphate ⇌ PPi + H+ + CDP-1,2-ditetradecanoylglycerol in the cytosol. CDP-diacylglycerol synthetase (n-C14:0) (EC 2.7.7.41), encoded by SERIO_RS04320.
- Glycerol-3-phosphate + CDP-1,2-ditetradecanoylglycerol ⇌ CMP + Phosphatidylglycerophosphate ditetradecanoyl in the cytosol. Phosphatidylglycerol synthase (n-C14:0) (EC 2.7.8.5), encoded by SERIO_RS04705.
- ATP + 1,2-Diacyl-sn-glycerol ditetradecanoyl ⇌ ADP + 1,2-ditetradecanoyl-sn-glycerol 3-phosphate in the cytosol. diacylglycerol kinase (n-C14:0) (EC 2.7.1.107), encoded by SERIO_RS04005.
- H2O + 1-tetradecanoyl-sn-glycerol 3-phosphate ⇌ H+ + Glycerol-3-phosphate + Myristic acid in the cytosol. Lysophospholipase L1 (2-acylglycerophosphotidate, n-C14:0) (periplasm) (EC 3.1.1.5), encoded by SERIO_RS05780.
- 2 H+ + Glycerol-3-phosphate + Octadecenoyl-ACP → ACP + 1-octadec-11-enoyl-sn-glycerol 3-phosphate in the cytosol. glycerol-3-phosphate acyltransferase (C18:1) (EC 2.3.1.15), encoded by SERIO_RS04330 and SERIO_RS02885 and SERIO_RS00880.
- H+ + Octadecenoyl-ACP + 1-octadec-11-enoyl-sn-glycerol 3-phosphate → ACP + 1,2-dioctadec-11-enoyl-sn-glycerol 3-phosphate in the cytosol. 1-octadec-7-enoyl-sn-glycerol 3-phosphate O-acyltransferase (n-C18:1) (EC 2.3.1.51), encoded by SERIO_RS02260.
- ATP + 1,2-Diacyl-sn-glycerol dioctadec-11-enoyl ⇌ ADP + 1,2-dioctadec-11-enoyl-sn-glycerol 3-phosphate in the cytosol. diacylglycerol kinase (n-C18:1) (EC 2.7.1.107), encoded by SERIO_RS04005.
- CTP + 1,2-dioctadec-11-enoyl-sn-glycerol 3-phosphate ⇌ PPi + H+ + CDP-1,2-dioctadec-11-enoylglycerol in the cytosol. CDP-diacylglycerol synthetase (n-C18:1) (EC 2.7.7.41), encoded by SERIO_RS04320.
- Glycerol-3-phosphate + CDP-1,2-ditetradec-7-enoylglycerol ⇌ CMP + Phosphatidylglycerophosphate ditetradec-7-enoyl in the cytosol. Phosphatidylglycerol synthase (n-C14:1) (EC 2.7.8.5), encoded by SERIO_RS04705.
- H2O + 2-tetradecanoyl-sn-glycerol 3-phosphate ⇌ 2 H+ + Glycerol-3-phosphate + Myristic acid in the cytosol. Lysophospholipase L2 (2-acylglycerophosphotidate, n-C14:0) (EC 3.1.1.5), encoded by SERIO_RS05780.
- 2 H+ + Glycerol-3-phosphate + Tetradecenoyl-ACP → ACP + 1-tetradec-7-enoyl-sn-glycerol 3-phosphate in the cytosol. glycerol-3-phosphate acyltransferase (C14:1) (EC 2.3.1.15), encoded by SERIO_RS04330 and SERIO_RS02885 and SERIO_RS00880.
- H2O + 1-tetradec-7-enoyl-sn-glycerol 3-phosphate → 2 H+ + Glycerol-3-phosphate + tetradecenoate in the cytosol. Lysophospholipase L1 (2-acylglycerophosphotidate, n-C14:1) (periplasm) (EC 3.1.1.5), encoded by SERIO_RS05780.
- 2 H+ + Glycerol-3-phosphate + Hexadecenoyl-ACP → ACP + 1-hexadec-9-enoyl-sn-glycerol 3-phosphate in the cytosol. glycerol-3-phosphate acyltransferase (C16:1) (EC 2.3.1.15), encoded by SERIO_RS04330 and SERIO_RS02885 and SERIO_RS00880.
- H+ + Hexadecenoyl-ACP + 1-hexadec-9-enoyl-sn-glycerol 3-phosphate → ACP + 1,2-dihexadec-9-enoyl-sn-glycerol 3-phosphate in the cytosol. 1-hexadec-7-enoyl-sn-glycerol 3-phosphate O-acyltransferase (n-C16:1) (EC 2.3.1.51), encoded by SERIO_RS02260.
- CTP + 1,2-dihexadec-9-enoyl-sn-glycerol 3-phosphate ⇌ PPi + H+ + CDP-1,2-dihexadec-9-enoylglycerol in the cytosol. CDP-diacylglycerol synthetase (n-C16:1) (EC 2.7.7.41), encoded by SERIO_RS04320.
- Glycerol-3-phosphate + CDP-1,2-dihexadec-9-enoylglycerol ⇌ CMP + Phosphatidylglycerophosphate dihexadec-9-enoyl in the cytosol. Phosphatidylglycerol synthase (n-C16:1) (EC 2.7.8.5), encoded by SERIO_RS04705.
- ATP + 1,2-Diacyl-sn-glycerol dihexadec-9-enoyl ⇌ ADP + 1,2-dihexadec-9-enoyl-sn-glycerol 3-phosphate in the cytosol. diacylglycerol kinase (n-C16:1) (EC 2.7.1.107), encoded by SERIO_RS04005.
- H2O + 1-hexadec-9-enoyl-sn-glycerol 3-phosphate ⇌ 2 H+ + Glycerol-3-phosphate + hexadecenoate in the cytosol. Lysophospholipase L1 (2-acylglycerophosphotidate, n-C16:1) (periplasm) (EC 3.1.1.5), encoded by SERIO_RS05780.
- 2 H+ + Glycerol-3-phosphate + Palmitoyl-ACP → ACP + 1-hexadecanoyl-sn-glycerol 3-phosphate in the cytosol. glycerol-3-phosphate acyltransferase (C16:0) (EC 2.3.1.15), encoded by SERIO_RS04330 and SERIO_RS02885 and SERIO_RS00880.
- H+ + Palmitoyl-ACP + 1-hexadecanoyl-sn-glycerol 3-phosphate → ACP + 1,2-dihexadecanoyl-sn-glycerol 3-phosphate in the cytosol. 1-hexadecanoyl-sn-glycerol 3-phosphate O-acyltransferase (n-C16:0) (EC 2.3.1.51), encoded by SERIO_RS02260.
- ATP + 1,2-Diacyl-sn-glycerol dihexadecanoyl ⇌ ADP + 1,2-dihexadecanoyl-sn-glycerol 3-phosphate in the cytosol. diacylglycerol kinase (n-C16:0) (EC 2.7.1.107), encoded by SERIO_RS04005.
- CTP + 1,2-dihexadecanoyl-sn-glycerol 3-phosphate ⇌ PPi + H+ + CDP-1,2-dihexadecanoylglycerol in the cytosol. CDP-diacylglycerol synthetase (n-C16:0) (EC 2.7.7.41), encoded by SERIO_RS04320.
- H+ + Glycerol-3-phosphate + Glycerol → H2O + Glycerophosphoglycerol in the cytosol. Glycerophosphodiester phosphodiesterase (Glycerophosphoglycerol) (EC 3.1.4.46), no gene assigned.
- H2O + 1-Acyl-sn-glycero-3-phosphoglycerol hexadec-9-enoyl ⇌ H+ + Glycerophosphoglycerol + hexadecenoate in the cytosol. Lysophospholipase L1 (2-acylglycerophosphoglycerol, n-C16:1) (periplasm) (EC 3.1.1.5), encoded by SERIO_RS05780.
- H2O + 2-Acyl-sn-glycero-3-phosphoglycerol dodecanoyl ⇌ H+ + ddca + Glycerophosphoglycerol in the cytosol. Lysophospholipase L2 (2-acylglycerophosphoglycerol, n-C12:0) (EC 3.1.1.5), encoded by SERIO_RS05780.
- H2O + 1-Acyl-sn-glycero-3-phosphoethanolamine dodecanoyl ⇌ H+ + Glycerophosphoethanolamine + ddca in the cytosol. Lysophospholipase L1 (2-acylglycerophosphoethanolamine, n-C12:0) (periplasm) (EC 3.1.1.5), encoded by SERIO_RS05780.
- H2O + 2-Acyl-sn-glycero-3-phosphoethanolamine octadec-11-enoyl ⇌ H+ + Glycerophosphoethanolamine + octadecenoate in the cytosol. Lysophospholipase L2 (2-acylglycerophosphoethanolamine, n-C18:1) (EC 3.1.1.5), encoded by SERIO_RS05780.
- H2O + 2-Acyl-sn-glycero-3-phosphoethanolamine tetradecanoyl ⇌ H+ + Glycerophosphoethanolamine + Myristic acid in the cytosol. Lysophospholipase L2 (2-acylglycerophosphoethanolamine, n-C14:0) (EC 3.1.1.5), encoded by SERIO_RS05780.
- H2O + 2-Acyl-sn-glycero-3-phosphoethanolamine (n-C18:0) ⇌ H+ + Glycerophosphoethanolamine + ocdca in the cytosol. Lysophospholipase L2 (2-acylglycerophosphoethanolamine, n-C18:0) (EC 3.1.1.5), encoded by SERIO_RS05780.
- H2O + 1-Acyl-sn-glycero-3-phosphoethanolamine tetradecanoyl ⇌ H+ + Glycerophosphoethanolamine + Myristic acid in the cytosol. Lysophospholipase L1 (2-acylglycerophosphoethanolamine, n-C14:0) (periplasm) (EC 3.1.1.5), encoded by SERIO_RS05780.
- H2O + 1-Acyl-sn-glycero-3-phosphoethanolamine hexadecanoyl ⇌ H+ + Palmitate + Glycerophosphoethanolamine in the cytosol. Lysophospholipase L1 (2-acylglycerophosphoethanolamine, n-C16:0) (periplasm) (EC 3.1.1.5), encoded by SERIO_RS05780.
- H2O + 1-Acyl-sn-glycero-3-phosphoglycerol hexadecanoyl ⇌ H+ + Palmitate + Glycerophosphoglycerol in the cytosol. Lysophospholipase L1 (2-acylglycerophosphoglycerol, n-C16:0) (periplasm) (EC 3.1.1.5), encoded by SERIO_RS05780.
- H2O + 2-Acyl-sn-glycero-3-phosphoglycerol hexadecanoyl ⇌ H+ + Palmitate + Glycerophosphoglycerol in the cytosol. Lysophospholipase L2 (2-acylglycerophosphoglycerol, n-C16:0) (EC 3.1.1.5), encoded by SERIO_RS05780.
- H2O + 1-Acyl-sn-glycero-3-phosphoglycerol octadecanoyl ⇌ H+ + ocdca + Glycerophosphoglycerol in the cytosol. Lysophospholipase L1 (2-acylglycerophosphoglycerol, n-C18:0) (periplasm) (EC 3.1.1.5), encoded by SERIO_RS05780.
- H2O + 2-Acyl-sn-glycero-3-phosphoglycerol octadecanoyl ⇌ H+ + ocdca + Glycerophosphoglycerol in the cytosol. Lysophospholipase L2 (2-acylglycerophosphoglycerol, n-C18:0) (EC 3.1.1.5), encoded by SERIO_RS05780.
- 3 H+ + ocdca + L-2-Lysophosphatidylethanolamine → H2O + phosphatidylethanolamine dioctadecanoyl in the cytosol. Phospholipase A2 (phosphatidylethanolamine, n-C18:0) (periplasm) (EC 3.1.1.4), no gene assigned.
- H+ + ocdca + 1-Acyl-sn-glycero-3-phosphoglycerol octadecanoyl → H2O + Phosphatidylglycerol dioctadecanoyl in the cytosol. Phospholipase A2 (phosphatidylglycerol, n-C18:0) (periplasm) (EC 3.1.1.4), no gene assigned.
- H2O + 1-Acyl-sn-glycero-3-phosphoglycerol tetradec-7-enoyl ⇌ H+ + Glycerophosphoglycerol + tetradecenoate in the cytosol. Lysophospholipase L1 (2-acylglycerophosphoglycerol, n-C14:1) (periplasm) (EC 3.1.1.5), encoded by SERIO_RS05780.
- H2O + 2-Acyl-sn-glycero-3-phosphoglycerol tetradecanoyl ⇌ H+ + Glycerophosphoglycerol + Myristic acid in the cytosol. Lysophospholipase L2 (2-acylglycerophosphoglycerol, n-C14:0) (EC 3.1.1.5), encoded by SERIO_RS05780.
- H2O + 2-Acyl-sn-glycero-3-phosphoglycerol octadec-11-enoyl ⇌ H+ + Glycerophosphoglycerol + octadecenoate in the cytosol. Lysophospholipase L2 (2-acylglycerophosphoglycerol, n-C18:1) (EC 3.1.1.5), encoded by SERIO_RS05780.
- H2O + 1-Acyl-sn-glycero-3-phosphoglycerol dodecanoyl ⇌ H+ + ddca + Glycerophosphoglycerol in the cytosol. Lysophospholipase L1 (2-acylglycerophosphoglycerol, n-C12:0) (periplasm) (EC 3.1.1.5), encoded by SERIO_RS05780.
- H2O + 1-Acyl-sn-glycero-3-phosphoglycerol tetradecanoyl ⇌ H+ + Glycerophosphoglycerol + Myristic acid in the cytosol. Lysophospholipase L1 (2-acylglycerophosphoglycerol, n-C14:0) (periplasm) (EC 3.1.1.5), encoded by SERIO_RS05780.
- H2O + 1-Acyl-sn-glycero-3-phosphoglycerol octadec-11-enoyl ⇌ H+ + Glycerophosphoglycerol + octadecenoate in the cytosol. Lysophospholipase L1 (2-acylglycerophosphoglycerol, n-C18:1) (periplasm) (EC 3.1.1.5), encoded by SERIO_RS05780.
- H2O + 2-Acyl-sn-glycero-3-phosphoglycerol hexadec-9-enoyl ⇌ H+ + Glycerophosphoglycerol + hexadecenoate in the cytosol. Lysophospholipase L2 (2-acylglycerophosphoglycerol, n-C16:1) (EC 3.1.1.5), encoded by SERIO_RS05780.
- H2O + 2-Acyl-sn-glycero-3-phosphoethanolamine hexadec-9-enoyl ⇌ H+ + Glycerophosphoethanolamine + hexadecenoate in the cytosol. Lysophospholipase L2 (2-acylglycerophosphoethanolamine, n-C16:1) (EC 3.1.1.5), encoded by SERIO_RS05780.
- H2O + 1-Acyl-sn-glycero-3-phosphoethanolamine tetradec-7-enoyl ⇌ H+ + Glycerophosphoethanolamine + tetradecenoate in the cytosol. Lysophospholipase L1 (2-acylglycerophosphoethanolamine, n-C14:1) (periplasm) (EC 3.1.1.5), encoded by SERIO_RS05780.
- H+ + Glycerol-3-phosphate + Aminoethanol → H2O + Glycerophosphoethanolamine in the cytosol. sn-Glycero-3-phosphoethanolamine glycerophosphohydrolase (EC 3.1.4.2, 3.1.4.46), no gene assigned. KEGG R01470.
- H+ + Tetradecenoyl-ACP + 1-tetradec-7-enoyl-sn-glycerol 3-phosphate → ACP + 1,2-ditetradec-7-enoyl-sn-glycerol 3-phosphate in the cytosol. 1-tetradec-7-enoyl-sn-glycerol 3-phosphate O-acyltransferase (n-C14:1) (EC 2.3.1.51), encoded by SERIO_RS02260.
- ATP + 1,2-Diacyl-sn-glycerol ditetradec-7-enoyl ⇌ ADP + 1,2-ditetradec-7-enoyl-sn-glycerol 3-phosphate in the cytosol. diacylglycerol kinase (n-C14:1) (EC 2.7.1.107), encoded by SERIO_RS04005.
- CTP + 1,2-ditetradec-7-enoyl-sn-glycerol 3-phosphate ⇌ PPi + H+ + CDP-1,2-ditetradec-7-enoylglycerol in the cytosol. CDP-diacylglycerol synthetase (n-C14:1) (EC 2.7.7.41), encoded by SERIO_RS04320.
- 2 H+ + Octadecanoyl-ACP + 1-octadecanoyl-sn-glycerol 3-phosphate → ACP + 1,2-dioctadecanoyl-sn-glycerol 3-phosphate in the cytosol. 1-octadecanoyl-sn-glycerol 3-phosphate O-acyltransferase (n-C18:0) (EC 2.3.1.51), encoded by SERIO_RS02260.
- CTP + 1,2-dioctadecanoyl-sn-glycerol 3-phosphate ⇌ PPi + H+ + CDP-1,2-dioctadecanoylglycerol in the cytosol. CDP-diacylglycerol synthetase (n-C18:0) (EC 2.7.7.41), encoded by SERIO_RS04320.
- ATP + 1,2-Diacyl-sn-glycerol dioctadecanoyl ⇌ ADP + 1,2-dioctadecanoyl-sn-glycerol 3-phosphate in the cytosol. diacylglycerol kinase (n-C18:0) (EC 2.7.1.107), encoded by SERIO_RS04005.
- H2O + 2-Acyl-sn-glycero-3-phosphoglycerol tetradec-7-enoyl → H+ + Glycerophosphoglycerol + tetradecenoate in the cytosol. Lysophospholipase L2 (2-acylglycerophosphoglycerol, n-C14:1) (EC 3.1.1.5), encoded by SERIO_RS05780.
- H2O + 2-Acyl-sn-glycero-3-phosphoethanolamine tetradec-7-enoyl → H+ + Glycerophosphoethanolamine + tetradecenoate in the cytosol. Lysophospholipase L2 (2-acylglycerophosphoethanolamine, n-C14:1) (EC 3.1.1.5), encoded by SERIO_RS05780.
- H2O + H+ + L-2-Lysophosphatidylethanolamine → Glycerophosphoethanolamine + ocdca in the cytosol. Lysophospholipase L1 (2-acylglycerophosphoethanolamine, n-C18:0) (periplasm) (EC 3.1.1.5), encoded by SERIO_RS05780.
- H2O + 2-tetradec-7-enoyl-sn-glycerol 3-phosphate → 2 H+ + Glycerol-3-phosphate + tetradecenoate in the cytosol. Lysophospholipase L2 (2-acylglycerophosphotidate, n-C14:1) (EC 3.1.1.5), encoded by SERIO_RS05780.
- NH3 + Acetaldehyde → Aminoethanol in the cytosol. ethanolamine ammonia-lyase (acetaldehyde-forming) (EC 4.3.1.7), no gene assigned. KEGG R00749.